Pentose and glucuronate interconversions - Campylobacter jejuni subsp. doylei 269.97
KEGG pathway cjd00040
Organism: Campylobacter jejuni subsp. doylei 269.97 (Prokaryotes > Bacteria > Campylobacterota > Campylobacter)
Genes are placed on KEGG's reference pathway by orthology. The organism may not use every step.
Class: Metabolism > Carbohydrate metabolism

Reactions
  D-Glucose 1-phosphate => UDP-glucose. UTP + D-Glucose 1-phosphate <=> Diphosphate + UDP-glucose (R00289, EC 2.7.7.9). Catalysed by UTP--glucose-1-phosphate uridylyltransferase: galU (JJD26997_1888).
  D-Altronate => 2-Dehydro-3-deoxy-D-gluconate. D-Altronate <=> 2-Dehydro-3-deoxy-D-gluconate + H2O (R01540, EC 4.2.1.7). Catalysed by altronate dehydratase large subunit: uxaA (JJD26997_1451).
  D-Ribulose 5-phosphate <=> D-Xylulose 5-phosphate (R01529, EC 5.1.3.1). Catalysed by ribulose-phosphate 3-epimerase: rpe (JJD26997_1488).
